One subsystem of Astrocyte with PAP GSMM (SchroederLabWSU/ecMMU1868-TPS), a genome-scale metabolic model of Mus musculus: 6163 reactions and 291 genes (part 21 of 38).

2924. Pantothenate sodium symporter  II
   Adenosine Triphosphate [cytoplasm] + Water [cytoplasm] + 2 Sodium [extracellular] + (R)-Pantothenate [extracellular] + 98.6766 prot_Q3TY45 [cytoplasm] → Adenosine Diphosphate [cytoplasm] + Proton [cytoplasm] + 2 Sodium [cytoplasm] + Orthophosphate [cytoplasm] + (R)-Pantothenate [cytoplasm]
   Genes: Slc5a6
   MetaNetX MNXR103055

2925. Pantothenate Sodium Symporter Ii
   Adenosine Triphosphate [cytoplasm] + Water [cytoplasm] + Sodium [extracellular] + (R)-Pantothenate [extracellular] + 98.6766 prot_Q3TY45 [cytoplasm] → Adenosine Diphosphate [cytoplasm] + Proton [cytoplasm] + Sodium [cytoplasm] + Orthophosphate [cytoplasm] + (R)-Pantothenate [cytoplasm]
   Genes: Slc5a6

2926. Transport of Propionyl-Glycine, Extracellular
   Propionyl-Glycine [cytoplasm] → Propionyl-Glycine [extracellular]

2927. Transport by ABCg2 into Extracellular Space
   Adenosine Triphosphate [cytoplasm] + Water [cytoplasm] + Protoporphyrin [cytoplasm] + 25.9563 prot_A0A0N4SWA2 [cytoplasm] → Adenosine Diphosphate [cytoplasm] + Proton [cytoplasm] + Orthophosphate [cytoplasm] + Protoporphyrin [extracellular]
   Genes: Abcg2

2928. Transport of Pregnenolone Sulfate, Extracellular
   Adenosine Triphosphate [cytoplasm] + Water [cytoplasm] + Pregnenolone Sulfate [cytoplasm] + 1006.18 prot_A0A0G2JF49 [cytoplasm] → Adenosine Diphosphate [cytoplasm] + Proton [cytoplasm] + Orthophosphate [cytoplasm] + Pregnenolone Sulfate [extracellular]
   Genes: Abcb1b

2929. Transport of Pregnenolone, Extracellular
   Adenosine Triphosphate [cytoplasm] + Water [cytoplasm] + Pregnenolone [cytoplasm] + 2079.44 prot_A0A0G2JF49 [cytoplasm] → Adenosine Diphosphate [cytoplasm] + Proton [cytoplasm] + Orthophosphate [cytoplasm] + Pregnenolone [extracellular]
   Genes: Abcb1b

2930. Transport (ATP-Dependent) into Extracellular Space
   Adenosine Triphosphate [cytoplasm] + Water [cytoplasm] + Pristanic Acid [cytoplasm] → Adenosine Diphosphate [cytoplasm] + Proton [cytoplasm] + Orthophosphate [cytoplasm] + Pristanic Acid [extracellular]

2931. Phosphopantetheine Adenylyltransferase, Extracellular, EC 2.7.7.3
   Adenosine Triphosphate [extracellular] + Proton [extracellular] + Pantetheine 4-Phosphate [extracellular] + 0.915963 prot_standard [cytoplasm] → Dephospho Coenzyme A [extracellular] + Diphosphate [extracellular]
   Rhea 19801, 19802; KEGG R03035; MetaNetX MNXR95892

2932. Transport of ubiquinol into lymph
   Ubiquinol-10 [cytoplasm] → Ubiquinol-10 [extracellular]
   MetaNetX MNXR103390

2933. Transport of ubiquinol into lymph (reversible)
   Ubiquinol-10 [extracellular] → Ubiquinol-10 [cytoplasm]
   MetaNetX MNXR103390

2934. Ribitol transport via passive diffusion
   D-Ribitol [cytoplasm] → D-Ribitol [extracellular]
   MetaNetX MNXR103438

2935. Fatty acid retinol efflux
   0.0001 Fatty Acid Retinol [cytoplasm] → 0.0001 Fatty Acid Retinol [extracellular]
   MetaNetX MNXR103996

2936. Retinoyl glucuronide efflux
   Retinoyl Glucuronide [cytoplasm] → Retinoyl Glucuronide [extracellular]
   MetaNetX MNXR104009

2937. Retinol transport via faciliated diffusion
   5.56069 prot_A0A0R4J115 [cytoplasm] + 0.876542 prot_A0A494B9P3 [cytoplasm] + 10.7158 prot_F8VPQ2 [cytoplasm] + Retinol [extracellular] → Retinol [cytoplasm]
   Genes: Rbp4 and Stra6 and Rbp1
   MetaNetX MNXR104012

2938. Retinol transport via faciliated diffusion
   5.56069 prot_A0A0R4J115 [cytoplasm] + 0.876542 prot_A0A494B9P3 [cytoplasm] + 14.4996 prot_Q3UXZ9 [cytoplasm] + Retinol [extracellular] → Retinol [cytoplasm]
   Genes: Rbp4 and Stra6 and Rbp2
   MetaNetX MNXR104012

2939. Sarcosine transport (extracellular to cytosol)
   Sarcosine [extracellular] → Sarcosine [cytoplasm]
   MetaNetX MNXR104273

2940. D sorbitol transport via passive diffusion
   D-Sorbitol [extracellular] → D-Sorbitol [cytoplasm]
   MetaNetX MNXR104288

2941. Transport of Sphingomyelin (D18:0/24:1), Active Transport
   Adenosine Triphosphate [cytoplasm] + Water [cytoplasm] + 0.674626 prot_A0A0G2JF49 [cytoplasm] + Sm (D18:0/24:1), Sphingomyelin [cytoplasm] → Adenosine Diphosphate [cytoplasm] + Proton [cytoplasm] + Orthophosphate [cytoplasm] + Sm (D18:0/24:1), Sphingomyelin [extracellular]
   Genes: Abcb1b

2942. Transport of Sphingomyelin (D18:0/24:1), Active Transport
   Adenosine Triphosphate [cytoplasm] + Water [cytoplasm] + 2.18714 prot_Q3UDM1 [cytoplasm] + Sm (D18:0/24:1), Sphingomyelin [cytoplasm] → Adenosine Diphosphate [cytoplasm] + Proton [cytoplasm] + Orthophosphate [cytoplasm] + Sm (D18:0/24:1), Sphingomyelin [extracellular]
   Genes: Abcc1

2943. Transport of Sphingomyelin (D18:0/24:1)
   Sm (D18:0/24:1), Sphingomyelin [cytoplasm] → Sm (D18:0/24:1), Sphingomyelin [extracellular]

2944. Transport of Sphingomyelin (D18:1/14:0), Active Transport
   Adenosine Triphosphate [cytoplasm] + Water [cytoplasm] + 0.674626 prot_A0A0G2JF49 [cytoplasm] + Sm (D18:1/14:0), Sphingomyelin [cytoplasm] → Adenosine Diphosphate [cytoplasm] + Proton [cytoplasm] + Orthophosphate [cytoplasm] + Sm (D18:1/14:0), Sphingomyelin [extracellular]
   Genes: Abcb1b

2945. Transport of Sphingomyelin (D18:1/14:0), Active Transport
   Adenosine Triphosphate [cytoplasm] + Water [cytoplasm] + 2.18714 prot_Q3UDM1 [cytoplasm] + Sm (D18:1/14:0), Sphingomyelin [cytoplasm] → Adenosine Diphosphate [cytoplasm] + Proton [cytoplasm] + Orthophosphate [cytoplasm] + Sm (D18:1/14:0), Sphingomyelin [extracellular]
   Genes: Abcc1

2946. Transport of Sphingomyelin (D18:1/14:0)
   Sm (D18:1/14:0), Sphingomyelin [cytoplasm] → Sm (D18:1/14:0), Sphingomyelin [extracellular]

2947. Transport of Sphingomyelin (D18:1/15:0), Active Transport
   Adenosine Triphosphate [cytoplasm] + Water [cytoplasm] + 0.674626 prot_A0A0G2JF49 [cytoplasm] + Sm (D18:1/15:0), Sphingomyelin [cytoplasm] → Adenosine Diphosphate [cytoplasm] + Proton [cytoplasm] + Orthophosphate [cytoplasm] + Sm (D18:1/15:0), Sphingomyelin [extracellular]
   Genes: Abcb1b

2948. Transport of Sphingomyelin (D18:1/15:0), Active Transport
   Adenosine Triphosphate [cytoplasm] + Water [cytoplasm] + 2.18714 prot_Q3UDM1 [cytoplasm] + Sm (D18:1/15:0), Sphingomyelin [cytoplasm] → Adenosine Diphosphate [cytoplasm] + Proton [cytoplasm] + Orthophosphate [cytoplasm] + Sm (D18:1/15:0), Sphingomyelin [extracellular]
   Genes: Abcc1

2949. Transport of Sphingomyelin (D18:1/15:0)
   Sm (D18:1/15:0), Sphingomyelin [cytoplasm] → Sm (D18:1/15:0), Sphingomyelin [extracellular]

2950. Transport of Sphingomyelin (D18:1/16:1), Active Transport
   Adenosine Triphosphate [cytoplasm] + Water [cytoplasm] + 0.674626 prot_A0A0G2JF49 [cytoplasm] + Sm (D18:1/16:1), Sphingomyelin [cytoplasm] → Adenosine Diphosphate [cytoplasm] + Proton [cytoplasm] + Orthophosphate [cytoplasm] + Sm (D18:1/16:1), Sphingomyelin [extracellular]
   Genes: Abcb1b

2951. Transport of Sphingomyelin (D18:1/16:1), Active Transport
   Adenosine Triphosphate [cytoplasm] + Water [cytoplasm] + 2.18714 prot_Q3UDM1 [cytoplasm] + Sm (D18:1/16:1), Sphingomyelin [cytoplasm] → Adenosine Diphosphate [cytoplasm] + Proton [cytoplasm] + Orthophosphate [cytoplasm] + Sm (D18:1/16:1), Sphingomyelin [extracellular]
   Genes: Abcc1

2952. Transport of Sphingomyelin (D18:1/16:1)
   Sm (D18:1/16:1), Sphingomyelin [cytoplasm] → Sm (D18:1/16:1), Sphingomyelin [extracellular]

2953. Transport of Sphingomyelin (D18:1/16:0), Active Transport
   Adenosine Triphosphate [cytoplasm] + Water [cytoplasm] + 0.674626 prot_A0A0G2JF49 [cytoplasm] + Sm (D18:1/16:0), Sphingomyelin [cytoplasm] → Adenosine Diphosphate [cytoplasm] + Proton [cytoplasm] + Orthophosphate [cytoplasm] + Sm (D18:1/16:0), Sphingomyelin [extracellular]
   Genes: Abcb1b

2954. Transport of Sphingomyelin (D18:1/16:0), Active Transport
   Adenosine Triphosphate [cytoplasm] + Water [cytoplasm] + 2.18714 prot_Q3UDM1 [cytoplasm] + Sm (D18:1/16:0), Sphingomyelin [cytoplasm] → Adenosine Diphosphate [cytoplasm] + Proton [cytoplasm] + Orthophosphate [cytoplasm] + Sm (D18:1/16:0), Sphingomyelin [extracellular]
   Genes: Abcc1

2955. Transport of Sphingomyelin (D18:1/16:0)
   Sm (D18:1/16:0), Sphingomyelin [cytoplasm] → Sm (D18:1/16:0), Sphingomyelin [extracellular]

2956. Transport of Sphingomyelin (D18:1/17:0), Active
   Adenosine Triphosphate [cytoplasm] + Water [cytoplasm] + 0.674626 prot_A0A0G2JF49 [cytoplasm] + Sm (D18:1/17:0), Sphingomyelin [cytoplasm] → Adenosine Diphosphate [cytoplasm] + Proton [cytoplasm] + Orthophosphate [cytoplasm] + Sm (D18:1/17:0), Sphingomyelin [extracellular]
   Genes: Abcb1b

2957. Transport of Sphingomyelin (D18:1/17:0), Active
   Adenosine Triphosphate [cytoplasm] + Water [cytoplasm] + 2.18714 prot_Q3UDM1 [cytoplasm] + Sm (D18:1/17:0), Sphingomyelin [cytoplasm] → Adenosine Diphosphate [cytoplasm] + Proton [cytoplasm] + Orthophosphate [cytoplasm] + Sm (D18:1/17:0), Sphingomyelin [extracellular]
   Genes: Abcc1

2958. Transport of Sphingomyelin (D18:1/17:0)
   Sm (D18:1/17:0), Sphingomyelin [cytoplasm] → Sm (D18:1/17:0), Sphingomyelin [extracellular]

2959. Transport of Sphingomyelin (D18:1/18:1), Active
   Adenosine Triphosphate [cytoplasm] + Water [cytoplasm] + 0.674626 prot_A0A0G2JF49 [cytoplasm] + Sm (D18:1/18:1), Sphingomyelin [cytoplasm] → Adenosine Diphosphate [cytoplasm] + Proton [cytoplasm] + Orthophosphate [cytoplasm] + Sm (D18:1/18:1), Sphingomyelin [extracellular]
   Genes: Abcb1b

2960. Transport of Sphingomyelin (D18:1/18:1), Active
   Adenosine Triphosphate [cytoplasm] + Water [cytoplasm] + 2.18714 prot_Q3UDM1 [cytoplasm] + Sm (D18:1/18:1), Sphingomyelin [cytoplasm] → Adenosine Diphosphate [cytoplasm] + Proton [cytoplasm] + Orthophosphate [cytoplasm] + Sm (D18:1/18:1), Sphingomyelin [extracellular]
   Genes: Abcc1

2961. Transport of Sphingomyelin (D18:1/18:1)
   Sm (D18:1/18:1), Sphingomyelin [cytoplasm] → Sm (D18:1/18:1), Sphingomyelin [extracellular]

2962. Transport of Sphingomyelin (D18:1/18:0), Active
   Adenosine Triphosphate [cytoplasm] + Water [cytoplasm] + 0.674626 prot_A0A0G2JF49 [cytoplasm] + Sm (D18:1/18:0), Sphingomyelin [cytoplasm] → Adenosine Diphosphate [cytoplasm] + Proton [cytoplasm] + Orthophosphate [cytoplasm] + Sm (D18:1/18:0), Sphingomyelin [extracellular]
   Genes: Abcb1b

2963. Transport of Sphingomyelin (D18:1/18:0), Active
   Adenosine Triphosphate [cytoplasm] + Water [cytoplasm] + 2.18714 prot_Q3UDM1 [cytoplasm] + Sm (D18:1/18:0), Sphingomyelin [cytoplasm] → Adenosine Diphosphate [cytoplasm] + Proton [cytoplasm] + Orthophosphate [cytoplasm] + Sm (D18:1/18:0), Sphingomyelin [extracellular]
   Genes: Abcc1

2964. Transport of Sphingomyelin (D18:1/18:0)
   Sm (D18:1/18:0), Sphingomyelin [cytoplasm] → Sm (D18:1/18:0), Sphingomyelin [extracellular]

2965. Transport of Sphingomyelin (D18:1/20:1), Active
   Adenosine Triphosphate [cytoplasm] + Water [cytoplasm] + 0.674626 prot_A0A0G2JF49 [cytoplasm] + Sm (D18:1/20:1), Sphingomyelin [cytoplasm] → Adenosine Diphosphate [cytoplasm] + Proton [cytoplasm] + Orthophosphate [cytoplasm] + Sm (D18:1/20:1), Sphingomyelin [extracellular]
   Genes: Abcb1b

2966. Transport of Sphingomyelin (D18:1/20:1), Active
   Adenosine Triphosphate [cytoplasm] + Water [cytoplasm] + 2.18714 prot_Q3UDM1 [cytoplasm] + Sm (D18:1/20:1), Sphingomyelin [cytoplasm] → Adenosine Diphosphate [cytoplasm] + Proton [cytoplasm] + Orthophosphate [cytoplasm] + Sm (D18:1/20:1), Sphingomyelin [extracellular]
   Genes: Abcc1

2967. Transport of Sphingomyelin (D18:1/20:1)
   Sm (D18:1/20:1), Sphingomyelin [cytoplasm] → Sm (D18:1/20:1), Sphingomyelin [extracellular]

2968. Transport of Sphingomyelin (D18:1/20:0), Active
   Adenosine Triphosphate [cytoplasm] + Water [cytoplasm] + 0.674626 prot_A0A0G2JF49 [cytoplasm] + Sm (D18:1/20:0), Sphingomyelin [cytoplasm] → Adenosine Diphosphate [cytoplasm] + Proton [cytoplasm] + Orthophosphate [cytoplasm] + Sm (D18:1/20:0), Sphingomyelin [extracellular]
   Genes: Abcb1b

2969. Transport of Sphingomyelin (D18:1/20:0), Active
   Adenosine Triphosphate [cytoplasm] + Water [cytoplasm] + 2.18714 prot_Q3UDM1 [cytoplasm] + Sm (D18:1/20:0), Sphingomyelin [cytoplasm] → Adenosine Diphosphate [cytoplasm] + Proton [cytoplasm] + Orthophosphate [cytoplasm] + Sm (D18:1/20:0), Sphingomyelin [extracellular]
   Genes: Abcc1

2970. Transport of Sphingomyelin (D18:1/20:0)
   Sm (D18:1/20:0), Sphingomyelin [cytoplasm] → Sm (D18:1/20:0), Sphingomyelin [extracellular]

2971. Transport of Sphingomyelin (D18:1/21:0), Active
   Adenosine Triphosphate [cytoplasm] + Water [cytoplasm] + 0.674626 prot_A0A0G2JF49 [cytoplasm] + Sm (D18:1/21:0), Sphingomyelin [cytoplasm] → Adenosine Diphosphate [cytoplasm] + Proton [cytoplasm] + Orthophosphate [cytoplasm] + Sm (D18:1/21:0), Sphingomyelin [extracellular]
   Genes: Abcb1b

2972. Transport of Sphingomyelin (D18:1/21:0), Active
   Adenosine Triphosphate [cytoplasm] + Water [cytoplasm] + 2.18714 prot_Q3UDM1 [cytoplasm] + Sm (D18:1/21:0), Sphingomyelin [cytoplasm] → Adenosine Diphosphate [cytoplasm] + Proton [cytoplasm] + Orthophosphate [cytoplasm] + Sm (D18:1/21:0), Sphingomyelin [extracellular]
   Genes: Abcc1

2973. Transport of Sphingomyelin (D18:1/21:0)
   Sm (D18:1/21:0), Sphingomyelin [cytoplasm] → Sm (D18:1/21:0), Sphingomyelin [extracellular]

2974. Transport of Sphingomyelin (D18:1/22:1), Active
   Adenosine Triphosphate [cytoplasm] + Water [cytoplasm] + 0.674626 prot_A0A0G2JF49 [cytoplasm] + Sm (D18:1/22:1), Sphingomyelin [cytoplasm] → Adenosine Diphosphate [cytoplasm] + Proton [cytoplasm] + Orthophosphate [cytoplasm] + Sm (D18:1/22:1), Sphingomyelin [extracellular]
   Genes: Abcb1b

2975. Transport of Sphingomyelin (D18:1/22:1), Active
   Adenosine Triphosphate [cytoplasm] + Water [cytoplasm] + 2.18714 prot_Q3UDM1 [cytoplasm] + Sm (D18:1/22:1), Sphingomyelin [cytoplasm] → Adenosine Diphosphate [cytoplasm] + Proton [cytoplasm] + Orthophosphate [cytoplasm] + Sm (D18:1/22:1), Sphingomyelin [extracellular]
   Genes: Abcc1

2976. Transport of Sphingomyelin (D18:1/22:1)
   Sm (D18:1/22:1), Sphingomyelin [cytoplasm] → Sm (D18:1/22:1), Sphingomyelin [extracellular]

2977. Transport of Sphingomyelin (D18:1/22:0), Active Transport
   Adenosine Triphosphate [cytoplasm] + Water [cytoplasm] + 0.674626 prot_A0A0G2JF49 [cytoplasm] + Sm (D18:1/22:0), Sphingomyelin [cytoplasm] → Adenosine Diphosphate [cytoplasm] + Proton [cytoplasm] + Orthophosphate [cytoplasm] + Sm (D18:1/22:0), Sphingomyelin [extracellular]
   Genes: Abcb1b

2978. Transport of Sphingomyelin (D18:1/22:0), Active Transport
   Adenosine Triphosphate [cytoplasm] + Water [cytoplasm] + 2.18714 prot_Q3UDM1 [cytoplasm] + Sm (D18:1/22:0), Sphingomyelin [cytoplasm] → Adenosine Diphosphate [cytoplasm] + Proton [cytoplasm] + Orthophosphate [cytoplasm] + Sm (D18:1/22:0), Sphingomyelin [extracellular]
   Genes: Abcc1

2979. Transport of Sphingomyelin (D18:1/22:0)
   Sm (D18:1/22:0), Sphingomyelin [cytoplasm] → Sm (D18:1/22:0), Sphingomyelin [extracellular]

2980. Transport of Sphingomyelin (D18:1/23:0), Active
   Adenosine Triphosphate [cytoplasm] + Water [cytoplasm] + 0.674626 prot_A0A0G2JF49 [cytoplasm] + Sm (D18:1/23:0), Sphingomyelin [cytoplasm] → Adenosine Diphosphate [cytoplasm] + Proton [cytoplasm] + Orthophosphate [cytoplasm] + Sm (D18:1/23:0), Sphingomyelin [extracellular]
   Genes: Abcb1b

2981. Transport of Sphingomyelin (D18:1/23:0), Active
   Adenosine Triphosphate [cytoplasm] + Water [cytoplasm] + 2.18714 prot_Q3UDM1 [cytoplasm] + Sm (D18:1/23:0), Sphingomyelin [cytoplasm] → Adenosine Diphosphate [cytoplasm] + Proton [cytoplasm] + Orthophosphate [cytoplasm] + Sm (D18:1/23:0), Sphingomyelin [extracellular]
   Genes: Abcc1

2982. Transport of Sphingomyelin (D18:1/23:0)
   Sm (D18:1/23:0), Sphingomyelin [cytoplasm] → Sm (D18:1/23:0), Sphingomyelin [extracellular]

2983. Transport of Sphingomyelin (D18:0/24:0), Active Transport
   Adenosine Triphosphate [cytoplasm] + Water [cytoplasm] + 0.674626 prot_A0A0G2JF49 [cytoplasm] + Sm (D18:0/24:0), Sphingomyelin [cytoplasm] → Adenosine Diphosphate [cytoplasm] + Proton [cytoplasm] + Orthophosphate [cytoplasm] + Sm (D18:0/24:0), Sphingomyelin [extracellular]
   Genes: Abcb1b

2984. Transport of Sphingomyelin (D18:0/24:0), Active Transport
   Adenosine Triphosphate [cytoplasm] + Water [cytoplasm] + 2.18714 prot_Q3UDM1 [cytoplasm] + Sm (D18:0/24:0), Sphingomyelin [cytoplasm] → Adenosine Diphosphate [cytoplasm] + Proton [cytoplasm] + Orthophosphate [cytoplasm] + Sm (D18:0/24:0), Sphingomyelin [extracellular]
   Genes: Abcc1

2985. Transport of Sphingomyelin (D18:0/24:0)
   Sm (D18:0/24:0), Sphingomyelin [cytoplasm] → Sm (D18:0/24:0), Sphingomyelin [extracellular]

2986. Transport of Sphingomyelin (D18:0/25:0), Active Transport
   Adenosine Triphosphate [cytoplasm] + Water [cytoplasm] + 0.674626 prot_A0A0G2JF49 [cytoplasm] + Sm (D18:0/25:0), Sphingomyelin [cytoplasm] → Adenosine Diphosphate [cytoplasm] + Proton [cytoplasm] + Orthophosphate [cytoplasm] + Sm (D18:0/25:0), Sphingomyelin [extracellular]
   Genes: Abcb1b

2987. Transport of Sphingomyelin (D18:0/25:0), Active Transport
   Adenosine Triphosphate [cytoplasm] + Water [cytoplasm] + 2.18714 prot_Q3UDM1 [cytoplasm] + Sm (D18:0/25:0), Sphingomyelin [cytoplasm] → Adenosine Diphosphate [cytoplasm] + Proton [cytoplasm] + Orthophosphate [cytoplasm] + Sm (D18:0/25:0), Sphingomyelin [extracellular]
   Genes: Abcc1

2988. Transport of Sphingomyelin (D18:0/25:0)
   Sm (D18:0/25:0), Sphingomyelin [cytoplasm] → Sm (D18:0/25:0), Sphingomyelin [extracellular]

2989. Extracellular Transport of Sphingomyeline, Active Transport
   Adenosine Triphosphate [cytoplasm] + Water [cytoplasm] + 0.674626 prot_A0A0G2JF49 [cytoplasm] + Sphingomyelin [cytoplasm] → Adenosine Diphosphate [cytoplasm] + Proton [cytoplasm] + Orthophosphate [cytoplasm] + Sphingomyelin [extracellular]
   Genes: Abcb1b

2990. Endocytosis of Sphingomyelin
   Adenosine Triphosphate [lysosome] + Water [lysosome] + Sphingomyelin [extracellular] → Adenosine Diphosphate [lysosome] + Proton [lysosome] + Orthophosphate [lysosome] + Sphingomyelin [lysosome]

2991. Extracellular Transport of Sphingomyeline, Active Transport
   Adenosine Triphosphate [cytoplasm] + Water [cytoplasm] + 2.18714 prot_Q3UDM1 [cytoplasm] + Sphingomyelin [cytoplasm] → Adenosine Diphosphate [cytoplasm] + Proton [cytoplasm] + Orthophosphate [cytoplasm] + Sphingomyelin [extracellular]
   Genes: Abcc1

2992. Transport of Sphingomyeline
   Sphingomyelin [cytoplasm] → Sphingomyelin [extracellular]

2993. Vesicle Transport of Sphingomyelin from Golgi to Extracellular
   Sphingomyelin [Golgi] → Sphingomyelin [extracellular]

2994. Transport of Squalene, Extracellular Space, within Chylomicron
   Squalene [cytoplasm] → Squalene [extracellular]

2995. Stn Antigen (Mucin O-Glycan) Export
   Sialyl-Tn Antigen [Golgi] → Sialyl-Tn Antigen [extracellular]

2996. HMR 7184 (reversible)
   Sialyl-Tn Antigen [extracellular] → Sialyl-Tn Antigen [cytoplasm]

2997. HMR 7184
   Sialyl-Tn Antigen [cytoplasm] → Sialyl-Tn Antigen [extracellular]

2998. Transport of Suberyl-Glycine
   Suberyl-Glycine [cytoplasm] → Suberyl-Glycine [extracellular]

2999. Transport of Succinylacetone
   Succinylacetone [cytoplasm] → Succinylacetone [extracellular]

3000. D-tagatose uptake via diffusion
   D-Tagatose [extracellular] → D-Tagatose [cytoplasm]
   MetaNetX MNXR104707

3001. Thiocyanate transport via diffusion (cytosol to extracellular)
   Thiocyanate [cytoplasm] → Thiocyanate [extracellular]
   MetaNetX MNXR104749

3002. Transport of 7Z, 10Z-Hexadecadienoic Acid into Extracellular Space
   Adenosine Triphosphate [cytoplasm] + Water [cytoplasm] + 7Z,10Z-Hexadecadienoic Acid [cytoplasm] → Adenosine Diphosphate [cytoplasm] + Proton [cytoplasm] + Orthophosphate [cytoplasm] + 7Z,10Z-Hexadecadienoic Acid [extracellular]

3003. Thiamine Triphosphate Transport in via Anion Antiport
   3 Water [extracellular] + 0.22315 prot_P41438 [cytoplasm] + Thiamine-Triphosphate [cytoplasm] → 3 Water [cytoplasm] + Thiamine-Triphosphate [extracellular]
   Genes: Slc19a1

3004. Transport of L-Threonate by Active Transport
   Adenosine Triphosphate [cytoplasm] + Water [cytoplasm] + L-Threonate [cytoplasm] → Adenosine Diphosphate [cytoplasm] + Proton [cytoplasm] + Orthophosphate [cytoplasm] + L-Threonate [extracellular]

3005. Transport of Tiglylglycine, Extracellular
   Tiglyl Glycine [cytoplasm] → Tiglyl Glycine [extracellular]

3006. Triiodothyronine sulfate transport (diffusion)
   Triiodothyronine Sulfate [cytoplasm] → Triiodothyronine Sulfate [extracellular]
   MetaNetX MNXR104936

3007. Glucuronidated compound transport
   Adenosine Triphosphate [cytoplasm] + Water [cytoplasm] + 2.18714 prot_Q3UDM1 [cytoplasm] + Testosterone 3-Glucosiduronic Acid [cytoplasm] → Adenosine Diphosphate [cytoplasm] + Proton [cytoplasm] + Orthophosphate [cytoplasm] + Testosterone 3-Glucosiduronic Acid [extracellular]
   Genes: Abcc1
   MetaNetX MNXR104955

3008. Transport of Thromboxane B2
   Adenosine Triphosphate [cytoplasm] + Water [cytoplasm] + Thromboxane B2 [cytoplasm] → Adenosine Diphosphate [cytoplasm] + Proton [cytoplasm] + Orthophosphate [cytoplasm] + Thromboxane B2 [extracellular]

3009. Tyramine O-sulfate transport (diffusion)
   Tyramine O-Sulfate [cytoplasm] → Tyramine O-Sulfate [extracellular]
   MetaNetX MNXR104983

3010. Secretion of Vanil-Lactate
   Vanil-Lactate [cytoplasm] → Vanil-Lactate [extracellular]

3011. Vitamin D3 release
   Calciol [cytoplasm] → Calciol [extracellular]
   MetaNetX MNXR105203

3012. Transport of (24S)-24-Hydroxycholesterol, Extracellular Space, within Lipoproteins
   (24S)-24-Hydroxycholesterol [cytoplasm] → (24S)-24-Hydroxycholesterol [extracellular]

3013. Transport of 25-Hydroxycholesterol, Extracellular Space, within Lipoproteins
   25-Hydroxycholesterol [cytoplasm] → 25-Hydroxycholesterol [extracellular]

3014. Transport of 26-Hydroxycholesterol, Extracellular Space, within Lipoproteins
   27-Hydroxycholesterol [cytoplasm] → 27-Hydroxycholesterol [extracellular]

3015. Transport of 7Alpha, 12Alpha-Dihydroxycholest-4-En-3-One, Active Transport
   Adenosine Triphosphate [cytoplasm] + Water [cytoplasm] + 781.759 prot_Q9JL39 [cytoplasm] + 7Alpha,12Alpha-Dihydroxycholest-4-En-3-One [cytoplasm] → Adenosine Diphosphate [cytoplasm] + Proton [cytoplasm] + Orthophosphate [cytoplasm] + 7Alpha,12Alpha-Dihydroxycholest-4-En-3-One [extracellular]
   Genes: Abcb11

3016. Transport of 7Alpha, 12Alpha-Dihydroxycholest-4-En-3-One, Active Transport
   Adenosine Triphosphate [cytoplasm] + Water [cytoplasm] + 4.05595 prot_Q9CVX4 [cytoplasm] + 7Alpha,12Alpha-Dihydroxycholest-4-En-3-One [cytoplasm] → Adenosine Diphosphate [cytoplasm] + Proton [cytoplasm] + Orthophosphate [cytoplasm] + 7Alpha,12Alpha-Dihydroxycholest-4-En-3-One [extracellular]
   Genes: Abcc3

3017. Gamma-Tocopherol (Vit. E) transport
   (+)-Gama-Tocopherol [extracellular] → (+)-Gama-Tocopherol [cytoplasm]
   MetaNetX MNXR105272

3018. ATP-binding Cassette (ABC) TCDB:3.A.1.208.9
   Adenosine Triphosphate [endoplasmic_reticulum] + Bis(Beta-Glucosyluronate)Bilirubin [endoplasmic_reticulum] + Water [endoplasmic_reticulum] + 0.161367 prot_Q9CVX4 [cytoplasm] → Adenosine Diphosphate [endoplasmic_reticulum] + Bis(Beta-Glucosyluronate)Bilirubin [extracellular] + Proton [endoplasmic_reticulum] + Orthophosphate [endoplasmic_reticulum]
   Genes: Abcc3
   MetaNetX MNXR96252

3019. Facilitated diffusion
   Flavin Adenine Dinucleotide Oxidized [extracellular] → Flavin Adenine Dinucleotide Oxidized [cytoplasm]
   MetaNetX MNXR99217

3020. Facilitated diffusion (reversible)
   Flavin Adenine Dinucleotide Oxidized [cytoplasm] → Flavin Adenine Dinucleotide Oxidized [extracellular]
   MetaNetX MNXR99217

3021. ATP-binding Cassette (ABC) TCDB:3.A.1.204.5
   Adenosine Triphosphate [endoplasmic_reticulum] + Cholesterol [endoplasmic_reticulum] + Water [endoplasmic_reticulum] + 0.313096 prot_E9Q0P2 [cytoplasm] + 0.272114 prot_E9QA91 [cytoplasm] → Adenosine Diphosphate [endoplasmic_reticulum] + Cholesterol [extracellular] + Proton [endoplasmic_reticulum] + Orthophosphate [endoplasmic_reticulum]
   Genes: Abcg5 and Abcg8
   Rhea 39051, 39052; MetaNetX MNXR96713

3022. CHOLESTTDe vesicular transport (reversible)
   Cholesterol [extracellular] → Cholesterol [cytoplasm]
   Rhea 39747, 39748; MetaNetX MNXR96700

3023. CHOLESTTDe vesicular transport
   Cholesterol [cytoplasm] → Cholesterol [extracellular]
   Rhea 39747, 39748; MetaNetX MNXR96700

3024. Cholesterol efflux (ATP depedent)
   Adenosine Triphosphate [cytoplasm] + Cholesterol [cytoplasm] + Water [cytoplasm] + 136.45 prot_Q8BPY1 [cytoplasm] → Adenosine Diphosphate [cytoplasm] + Cholesterol [extracellular] + Proton [cytoplasm] + Orthophosphate [cytoplasm]
   Genes: Abca1
   Rhea 39051, 39052; MetaNetX MNXR96713

3025. Cholesterol efflux (ATP depedent)
   Adenosine Triphosphate [cytoplasm] + Cholesterol [cytoplasm] + Water [cytoplasm] + 0.313096 prot_E9Q0P2 [cytoplasm] + 0.272114 prot_E9QA91 [cytoplasm] → Adenosine Diphosphate [cytoplasm] + Cholesterol [extracellular] + Proton [cytoplasm] + Orthophosphate [cytoplasm]
   Genes: Abcg5 and Abcg8
   Rhea 39051, 39052; MetaNetX MNXR96713

3026. Vesicular transport
   Adenosine Triphosphate [peroxisome] + Water [peroxisome] + Taurocholic acid [peroxisome] → Adenosine Diphosphate [peroxisome] + Proton [peroxisome] + Orthophosphate [peroxisome] + Taurocholic acid [extracellular]
   Rhea 50052, 50053; MetaNetX MNXR104744

3027. Bile Acid Transport by ABCa8
   Adenosine Triphosphate [cytoplasm] + Water [cytoplasm] + 36.4788 prot_Q8K440 [cytoplasm] + Taurocholic acid [extracellular] → Adenosine Diphosphate [cytoplasm] + Proton [cytoplasm] + Orthophosphate [cytoplasm] + Taurocholic acid [cytoplasm]
   Genes: Abca8b

3028. ABC bile acid transporter
   Adenosine Triphosphate [cytoplasm] + Water [cytoplasm] + 0.91574 prot_Q9CVX4 [cytoplasm] + Taurocholic acid [cytoplasm] → Adenosine Diphosphate [cytoplasm] + Proton [cytoplasm] + Orthophosphate [cytoplasm] + Taurocholic acid [extracellular]
   Genes: Abcc3
   Rhea 50052, 50053; MetaNetX MNXR104744

3029. Taurocholate transport via sodium cotransport
   2 Sodium [extracellular] + 328.493 prot_A0A8V5KH54 [cytoplasm] + Taurocholic acid [extracellular] → 2 Sodium [cytoplasm] + Taurocholic acid [cytoplasm]
   Genes: Slc10a1
   MetaNetX MNXR104743

3030. ABC bile acid transporter
   Adenosine Triphosphate [cytoplasm] + Water [cytoplasm] + 254.921 prot_Q9JL39 [cytoplasm] + Taurocholic acid [cytoplasm] → Adenosine Diphosphate [cytoplasm] + Proton [cytoplasm] + Orthophosphate [cytoplasm] + Taurocholic acid [extracellular]
   Genes: Abcb11
   Rhea 50052, 50053; MetaNetX MNXR104744

3031. Taurocholate transport via sodium cotransport
   2 Sodium [extracellular] + 2.04068 prot_P70172 [cytoplasm] + Taurocholic acid [extracellular] → 2 Sodium [cytoplasm] + Taurocholic acid [cytoplasm]
   Genes: Slc10a2
   MetaNetX MNXR104743

3032. Bile acid intracellular transport (reversible)
   Taurocholic acid [cytoplasm] → Taurocholic acid [extracellular]
   MetaNetX MNXR104745

3033. Bile acid intracellular transport
   Taurocholic acid [extracellular] → Taurocholic acid [cytoplasm]
   MetaNetX MNXR104745

3034. Na (+)Bile Acid Symporter Active Transport
   Sodium [extracellular] + 328.493 prot_A0A8V5KH54 [cytoplasm] + Taurocholic acid [extracellular] → Sodium [cytoplasm] + Taurocholic acid [cytoplasm]
   Genes: Slc10a1

3035. Vesicular transport
   Adenosine Triphosphate [peroxisome] + Water [peroxisome] + Taurochenodeoxycholate [peroxisome] → Adenosine Diphosphate [peroxisome] + Proton [peroxisome] + Orthophosphate [peroxisome] + Taurochenodeoxycholate [extracellular]
   Rhea 50064, 50065; MetaNetX MNXR105431

3036. ATP Exporter (ATP-E) TCDB:9.A.6.1.1
   Adenosine Triphosphate [cytoplasm] → Adenosine Triphosphate [extracellular]
   MetaNetX MNXR96140

3037. ATP Exporter (ATP-E) TCDB:9.A.6.1.1 (reversible)
   Adenosine Triphosphate [extracellular] → Adenosine Triphosphate [cytoplasm]
   MetaNetX MNXR96140

3038. Glycoside-Pentoside-Hexuronide (GPH):Cation Symporter TCDB:2.A.28.1.1
   Tauroursodeoxycholate [extracellular] + 2 Sodium [extracellular] + 914.203 prot_A0A8V5KH54 [cytoplasm] → Tauroursodeoxycholate [cytoplasm] + 2 Sodium [cytoplasm]
   Genes: Slc10a1
   MetaNetX MNXR105483

3039. Glycoside-Pentoside-Hexuronide (GPH):Cation Symporter TCDB:2.A.28.1.1
   Glycoursodeoxycholate [extracellular] + 2 Sodium [extracellular] + 781.496 prot_A0A8V5KH54 [cytoplasm] → Glycoursodeoxycholate [cytoplasm] + 2 Sodium [cytoplasm]
   Genes: Slc10a1
   MetaNetX MNXR105484

3040. ATP-binding Cassette (ABC) TCDB:3.A.1.211.1
   Adenosine Triphosphate [cytoplasm] + Decanoate (N-C10:0) [cytoplasm] + Water [cytoplasm] + 5.01557 prot_Q8BPY1 [cytoplasm] → Adenosine Diphosphate [cytoplasm] + Decanoate (N-C10:0) [extracellular] + Proton [cytoplasm] + Orthophosphate [cytoplasm]
   Genes: Abca1
   MetaNetX MNXR105498

3041. Major Facilitator(MFS) TCDB:2.A.1.14.6
   Sodium [extracellular] + Orthophosphate [extracellular] + 1.55151 prot_Q61983 [cytoplasm] → Sodium [cytoplasm] + Orthophosphate [cytoplasm]
   Genes: Slc17a1
   MetaNetX MNXR102849

3042. Transport of 12-Hydroperoxyeicosa-5, 8, 10, 14-Tetraenoate, by FATP
   12-Hydroperoxyeicosa-5,8,10,14-tetraenoate [cytoplasm] + Adenosine Triphosphate [cytoplasm] + Water [cytoplasm] → 12-Hydroperoxyeicosa-5,8,10,14-tetraenoate [extracellular] + Adenosine Diphosphate [cytoplasm] + Proton [cytoplasm] + Orthophosphate [cytoplasm]

3043. Transport of 12-Hydroperoxyeicosa-5, 8, 10, 14-Tetraenoate, by Diffusion
   12-Hydroperoxyeicosa-5,8,10,14-tetraenoate [extracellular] → 12-Hydroperoxyeicosa-5,8,10,14-tetraenoate [cytoplasm]

3044. Assumed Passive Diffusion into Extracellular Space
   (R)-Propane-1,2-Diol [cytoplasm] → (R)-Propane-1,2-Diol [extracellular]

3045. Assumed Passive Diffusion into Extracellular Space (reversible)
   (R)-Propane-1,2-Diol [extracellular] → (R)-Propane-1,2-Diol [cytoplasm]

3046. Facilitated Diffusion Through Uniport Octs Transporters into Extracellular Space
   Trimethylenediaminium [cytoplasm] + 24.7006 prot_A0A3B2WB35 [cytoplasm] → Trimethylenediaminium [extracellular]
   Genes: Slc22a1

3047. Facilitated Diffusion Through Uniport Octs Transporters into Extracellular Space (reversible)
   Trimethylenediaminium [extracellular] + 24.7006 prot_A0A3B2WB35 [cytoplasm] → Trimethylenediaminium [cytoplasm]
   Genes: Slc22a1

3048. Facilitated Diffusion Through Uniport Octs Transporters into Extracellular Space
   Trimethylenediaminium [cytoplasm] + 11.0289 prot_O70577 [cytoplasm] → Trimethylenediaminium [extracellular]
   Genes: Slc22a2

3049. Facilitated Diffusion Through Uniport Octs Transporters into Extracellular Space (reversible)
   Trimethylenediaminium [extracellular] + 11.0289 prot_O70577 [cytoplasm] → Trimethylenediaminium [cytoplasm]
   Genes: Slc22a2

3050. Facilitated Diffusion Through Uniport Octs Transporters into Extracellular Space
   Trimethylenediaminium [cytoplasm] + 21.3157 prot_A0A3B2W7B3 [cytoplasm] → Trimethylenediaminium [extracellular]
   Genes: Slc22a3

3051. Facilitated Diffusion Through Uniport Octs Transporters into Extracellular Space (reversible)
   Trimethylenediaminium [extracellular] + 21.3157 prot_A0A3B2W7B3 [cytoplasm] → Trimethylenediaminium [cytoplasm]
   Genes: Slc22a3

3052. Transport of 13-Cis-Retinoate
   13-Cis-Retinoate [cytoplasm] → 13-Cis-Retinoate [extracellular]

3053. Transport of 13-Cis-Retinoate (reversible)
   13-Cis-Retinoate [extracellular] → 13-Cis-Retinoate [cytoplasm]

3054. Transport of 15(S)-HPETE, Active Transport
   15S-Hydroperoxyeicosatetraenoate [cytoplasm] + Adenosine Triphosphate [cytoplasm] + Water [cytoplasm] → 15S-Hydroperoxyeicosatetraenoate [extracellular] + Adenosine Diphosphate [cytoplasm] + Proton [cytoplasm] + Orthophosphate [cytoplasm]

3055. Transport of 15(S)-HPETE, Diffusion
   15S-Hydroperoxyeicosatetraenoate [extracellular] → 15S-Hydroperoxyeicosatetraenoate [cytoplasm]

3056. 1A25HVITD2t
   1-Alpha,25-Dihydroxyvitamin D2 [cytoplasm] → 1-Alpha,25-Dihydroxyvitamin D2 [extracellular]

3057. 1A25HVITD2t (reversible)
   1-Alpha,25-Dihydroxyvitamin D2 [extracellular] → 1-Alpha,25-Dihydroxyvitamin D2 [cytoplasm]

3058. Transport of 1-Methylnicotinamide
   1-Methylnicotinamide [extracellular] → 1-Methylnicotinamide [cytoplasm]

3059. Transport of 1-Methylnicotinamide (reversible)
   1-Methylnicotinamide [cytoplasm] → 1-Methylnicotinamide [extracellular]

3060. N1-Methylnicotinamide transport
   1-Methylnicotinamide [cytoplasm] + Adenosine Triphosphate [cytoplasm] + Water [cytoplasm] → 1-Methylnicotinamide [extracellular] + Adenosine Diphosphate [cytoplasm] + Proton [cytoplasm] + Orthophosphate [cytoplasm]
   MetaNetX MNXR94710

3061. Transport of 21-Hydroxypregnenolone, Active Transport
   21-Hydroxypregnenolone [cytoplasm] + Adenosine Triphosphate [cytoplasm] + Water [cytoplasm] → 21-Hydroxypregnenolone [extracellular] + Adenosine Diphosphate [cytoplasm] + Proton [cytoplasm] + Orthophosphate [cytoplasm]

3062. Transport of 21-Hydroxypregnenolone, Diffusion (reversible)
   21-Hydroxypregnenolone [extracellular] → 21-Hydroxypregnenolone [cytoplasm]

3063. Transport of 21-Hydroxypregnenolone, Diffusion
   21-Hydroxypregnenolone [cytoplasm] → 21-Hydroxypregnenolone [extracellular]

3064. Xenobiotic transport
   2-Hydroxy-4-Nitrophenolate [extracellular] → 2-Hydroxy-4-Nitrophenolate [cytoplasm]
   MetaNetX MNXR94732

3065. Xenobiotic transport (reversible)
   2-Hydroxy-4-Nitrophenolate [cytoplasm] → 2-Hydroxy-4-Nitrophenolate [extracellular]
   MetaNetX MNXR94732

3066. Transport of 2-Hydroxy-3-Methyl-Valerate
   2-Hydroxy-3-Methyl-Valerate [cytoplasm] → 2-Hydroxy-3-Methyl-Valerate [extracellular]

3067. Transport of 2-Hydroxy-3-Methyl-Valerate (reversible)
   2-Hydroxy-3-Methyl-Valerate [extracellular] → 2-Hydroxy-3-Methyl-Valerate [cytoplasm]

3068. Transport of 2-Hydroxy-Isovalerate
   2-Hydroxy-Isovalerate [cytoplasm] → 2-Hydroxy-Isovalerate [extracellular]

3069. Transport of 2-Hydroxy-Isovalerate (reversible)
   2-Hydroxy-Isovalerate [extracellular] → 2-Hydroxy-Isovalerate [cytoplasm]

3070. 2-Hydroxyphenylacetate Proton Symport, Cytosol
   2-Hydroxyphenylacetate [cytoplasm] + Proton [cytoplasm] + 1.71215 prot_P53986 [cytoplasm] → 2-Hydroxyphenylacetate [extracellular] + Proton [extracellular]
   Genes: Slc16a1

3071. 2-Hydroxyphenylacetate Proton Symport, Cytosol (reversible)
   2-Hydroxyphenylacetate [extracellular] + Proton [extracellular] + 1.71215 prot_P53986 [cytoplasm] → 2-Hydroxyphenylacetate [cytoplasm] + Proton [cytoplasm]
   Genes: Slc16a1

3072. 2-methylcitrate transport via diffusion
   2-Methylcitrate [cytoplasm] → 2-Methylcitrate [extracellular]
   MetaNetX MNXR94811

3073. 2-methylcitrate transport via diffusion (reversible)
   2-Methylcitrate [extracellular] → 2-Methylcitrate [cytoplasm]
   MetaNetX MNXR94811

3074. Transport by Monocarboxylate Transporter-2 into Extracellular Space
   2-Oxobutanoate [extracellular] + Proton [extracellular] + 13.3701 prot_O70451 [cytoplasm] → 2-Oxobutanoate [cytoplasm] + Proton [cytoplasm]
   Genes: Slc16a7

3075. Transport by Monocarboxylate Transporter-2 into Extracellular Space (reversible)
   2-Oxobutanoate [cytoplasm] + Proton [cytoplasm] + 13.3701 prot_O70451 [cytoplasm] → 2-Oxobutanoate [extracellular] + Proton [extracellular]
   Genes: Slc16a7

3076. Transport of 2-Phospho-D-Glycerate
   2-Phospho-D-Glycerate [extracellular] → 2-Phospho-D-Glycerate [cytoplasm]

3077. Transport of 2-Phospho-D-Glycerate (reversible)
   2-Phospho-D-Glycerate [cytoplasm] → 2-Phospho-D-Glycerate [extracellular]

3078. 3, 4-Dihydroxymandelate Transport, Cytosol
   3,4-Dihydroxymandelate [cytoplasm] + 5.53798 prot_O88909 [cytoplasm] → 3,4-Dihydroxymandelate [extracellular]
   Genes: Slc22a8

3079. 3, 4-Dihydroxymandelate Transport, Cytosol (reversible)
   3,4-Dihydroxymandelate [extracellular] + 5.53798 prot_O88909 [cytoplasm] → 3,4-Dihydroxymandelate [cytoplasm]
   Genes: Slc22a8

3080. 3, 4-Dihydroxymandelate Transport, Cytosol
   3,4-Dihydroxymandelate [cytoplasm] + 41.7697 prot_Q8VC69 [cytoplasm] → 3,4-Dihydroxymandelate [extracellular]
   Genes: Slc22a6

3081. 3, 4-Dihydroxymandelate Transport, Cytosol (reversible)
   3,4-Dihydroxymandelate [extracellular] + 41.7697 prot_Q8VC69 [cytoplasm] → 3,4-Dihydroxymandelate [cytoplasm]
   Genes: Slc22a6

3082. 3,4-Dihydroxyphenylethyleneglycol transport (diffusion)
   3,4-Dihydroxyphenylethyleneglycol [cytoplasm] → 3,4-Dihydroxyphenylethyleneglycol [extracellular]
   MetaNetX MNXR94834

3083. 3,4-Dihydroxyphenylethyleneglycol transport (diffusion) (reversible)
   3,4-Dihydroxyphenylethyleneglycol [extracellular] → 3,4-Dihydroxyphenylethyleneglycol [cytoplasm]
   MetaNetX MNXR94834

3084. Transport of 3, 4-Dihydroxyphenylethanol via Passive Diffusion
   3,4-Dihydroxyphenylethanol [extracellular] → 3,4-Dihydroxyphenylethanol [cytoplasm]

3085. Transport of 3, 4-Dihydroxyphenylethanol via Passive Diffusion (reversible)
   3,4-Dihydroxyphenylethanol [cytoplasm] → 3,4-Dihydroxyphenylethanol [extracellular]

3086. (3, 4-Dihydroxyphenyl)Acetate (Dopac) Transport, Cytosol
   (3,4-Dihydroxyphenyl)Acetate [cytoplasm] + 1.37282 prot_O88909 [cytoplasm] → (3,4-Dihydroxyphenyl)Acetate [extracellular]
   Genes: Slc22a8

3087. (3, 4-Dihydroxyphenyl)Acetate (Dopac) Transport, Cytosol (reversible)
   (3,4-Dihydroxyphenyl)Acetate [extracellular] + 1.37282 prot_O88909 [cytoplasm] → (3,4-Dihydroxyphenyl)Acetate [cytoplasm]
   Genes: Slc22a8

3088. (3, 4-Dihydroxyphenyl)Acetate (Dopac) Transport, Cytosol
   (3,4-Dihydroxyphenyl)Acetate [cytoplasm] + 3.98077 prot_Q8VC69 [cytoplasm] → (3,4-Dihydroxyphenyl)Acetate [extracellular]
   Genes: Slc22a6

3089. (3, 4-Dihydroxyphenyl)Acetate (Dopac) Transport, Cytosol (reversible)
   (3,4-Dihydroxyphenyl)Acetate [extracellular] + 3.98077 prot_Q8VC69 [cytoplasm] → (3,4-Dihydroxyphenyl)Acetate [cytoplasm]
   Genes: Slc22a6

3090. Transport of 3- (4-Hydroxyphenyl)Lactate
   3-(4-Hydroxyphenyl)Lactate [cytoplasm] + Proton [cytoplasm] → 3-(4-Hydroxyphenyl)Lactate [extracellular] + Proton [extracellular]

3091. Transport of 3- (4-Hydroxyphenyl)Lactate (reversible)
   3-(4-Hydroxyphenyl)Lactate [extracellular] + Proton [extracellular] → 3-(4-Hydroxyphenyl)Lactate [cytoplasm] + Proton [cytoplasm]

Subsystem: Transport, extracellular